A KEGG organism pathway
Organism: Chlamydia psittaci Mat116 (Prokaryotes > Bacteria > Chlamydiota > Chlamydia)
Derived from the reference map by orthology, which does not show that the pathway is active here.

[Reactions]
4-Hydroxybenzoate + all-trans-Polyprenyl diphosphate => 4-Hydroxy-3-polyprenylbenzoate. all-trans-Polyprenyl diphosphate + 4-Hydroxybenzoate <=> 4-Hydroxy-3-polyprenylbenzoate + Diphosphate (R05000, EC 2.5.1.39). Catalysed by 4-hydroxybenzoate polyprenyltransferase: ubiA (AO9_02705).
2-Methoxy-6-all-trans-polyprenyl-1,4-benzoquinol => 5-Methoxy-2-methyl-3-(all-trans-polyprenyl)benzene-1,4-diol. S-Adenosyl-L-methionine + 2-Methoxy-6-all-trans-polyprenyl-1,4-benzoquinol <=> S-Adenosyl-L-homocysteine + 5-Methoxy-2-methyl-3-(all-trans-polyprenyl)benzene-1,4-diol (R09737, EC 2.1.1.201). Catalysed by demethylmenaquinone methyltransferase / 2-methoxy-6-polyprenyl-1,4-benzoquinol methylase: ubiE (AO9_01225).
Demethylmenaquinol => Menaquinol. Demethylmenaquinol + S-Adenosyl-L-methionine <=> Menaquinol + S-Adenosyl-L-homocysteine (R09736, EC 2.1.1.163). Catalysed by demethylmenaquinone methyltransferase / 2-methoxy-6-polyprenyl-1,4-benzoquinol methylase: ubiE.
4-Hydroxy-3-polyprenylbenzoate => 2-Polyprenylphenol. 2-Polyprenylphenol + CO2 <=> 4-Hydroxy-3-polyprenylbenzoate (R04985, EC 4.1.1.98). Catalysed by flavin prenyltransferase: AO9_02710.
3-[(1-Carboxyvinyl)oxy]benzoate => 6-Amino-6-deoxyfutalosine. S-Adenosyl-L-methionine + 3-[(1-Carboxyvinyl)oxy]benzoate + H2O <=> 6-Amino-6-deoxyfutalosine + L-Methionine + HCO3- (R10667, EC 2.5.1.120). Catalysed by aminodeoxyfutalosine synthase: AO9_01235.
Dehypoxanthine futalosine => Cyclic dehypoxanthine futalosine. Dehypoxanthine futalosine + S-Adenosyl-L-methionine <=> Cyclic dehypoxanthine futalosine + 5'-Deoxyadenosine + L-Methionine (R08588, EC 1.21.98.1). Catalysed by cyclic dehypoxanthinyl futalosine synthase: AO9_04395.
2-Polyprenyl-6-methoxy-1,4-benzoquinone + S-Adenosyl-L-methionine <=> 2-Polyprenyl-3-methyl-6-methoxy-1,4-benzoquinone + S-Adenosyl-L-homocysteine (R08774). Catalysed by demethylmenaquinone methyltransferase / 2-methoxy-6-polyprenyl-1,4-benzoquinol methylase: ubiE.

The pathway described above: Ubiquinone and other terpenoid-quinone biosynthesis - Chlamydia psittaci Mat116
KEGG pathway cpsa00130
Class: Metabolism > Metabolism of cofactors and vitamins
